A KEGG organism pathway
Organism: Lactobacillus acidophilus NCFM (Prokaryotes > Bacteria > Bacilli > Lactobacillus)
Derived from the reference map by orthology, which does not show that the pathway is active here.

## Reaction sequence 1
1) D-Fructose 6-phosphate => D-Glucosamine 6-phosphate. L-Glutamine + D-Fructose 6-phosphate <=> L-Glutamate + D-Glucosamine 6-phosphate (R00768, EC 2.6.1.16). Catalysed by glutamine---fructose-6-phosphate transaminase (isomerizing): glmS (LBA0462).
2) D-Glucosamine 6-phosphate <=> alpha-D-Glucosamine 1-phosphate. alpha-D-Glucosamine 1-phosphate <=> D-Glucosamine 6-phosphate (R02060, EC 5.4.2.10). Catalysed by phosphoglucosamine mutase: LBA0716.
3) alpha-D-Glucosamine 1-phosphate => N-Acetyl-alpha-D-glucosamine 1-phosphate. Acetyl-CoA + alpha-D-Glucosamine 1-phosphate <=> CoA + N-Acetyl-alpha-D-glucosamine 1-phosphate (R05332, EC 2.3.1.157). Catalysed by bifunctional UDP-N-acetylglucosamine pyrophosphorylase / glucosamine-1-phosphate N-acetyltransferase: LBA0219.
4) N-Acetyl-alpha-D-glucosamine 1-phosphate => UDP-N-acetyl-alpha-D-glucosamine. UTP + N-Acetyl-alpha-D-glucosamine 1-phosphate <=> Diphosphate + UDP-N-acetyl-alpha-D-glucosamine (R00416, EC 2.7.7.23). Catalysed by bifunctional UDP-N-acetylglucosamine pyrophosphorylase / glucosamine-1-phosphate N-acetyltransferase: LBA0219.
5) UDP-N-acetyl-alpha-D-glucosamine => UDP-N-acetyl-3-(1-carboxyvinyl)-D-glucosamine. Phosphoenolpyruvate + UDP-N-acetyl-alpha-D-glucosamine <=> UDP-N-acetyl-3-(1-carboxyvinyl)-D-glucosamine + Orthophosphate (R00660, EC 2.5.1.7). Catalysed by UDP-N-acetylglucosamine 1-carboxyvinyltransferase: LBA0234.
6) UDP-N-acetyl-3-(1-carboxyvinyl)-D-glucosamine => UDP-N-acetylmuramate. UDP-N-acetylmuramate + NAD+ <=> UDP-N-acetyl-3-(1-carboxyvinyl)-D-glucosamine + NADH + H+ (R03191, EC 1.3.1.98). Catalysed by UDP-N-acetylmuramate dehydrogenase: murB (LBA0708). Alternatively: UDP-N-acetylmuramate + NADP+ <=> UDP-N-acetyl-3-(1-carboxyvinyl)-D-glucosamine + NADPH + H+ (R03192, EC 1.3.1.98). Catalysed by UDP-N-acetylmuramate dehydrogenase: murB.

## Reaction sequence 2
1) alpha-D-Galactose => alpha-D-Galactose 1-phosphate. ATP + alpha-D-Galactose <=> ADP + alpha-D-Galactose 1-phosphate (R01092, EC 2.7.1.6). Catalysed by galactokinase: galK (LBA1459).
2) alpha-D-Galactose 1-phosphate <=> UDP-alpha-D-galactose. UDP-glucose + alpha-D-Galactose 1-phosphate <=> D-Glucose 1-phosphate + UDP-alpha-D-galactose (R00955, EC 2.7.7.12). Catalysed by UDPglucose--hexose-1-phosphate uridylyltransferase: galT (LBA1458).

## Reaction sequence 3 (genes listed for only part of it)
1) alpha-D-Glucose => alpha-D-Glucose 6-phosphate. Reaction R01786 or R02189. No gene is listed for this step.
2) alpha-D-Glucose 6-phosphate <=> D-Glucose 1-phosphate. D-Glucose 1-phosphate <=> alpha-D-Glucose 6-phosphate (R00959, EC 5.4.2.2). Catalysed by phosphoglucomutase: LBA0687.
3) D-Glucose 1-phosphate <=> UDP-glucose. UTP + D-Glucose 1-phosphate <=> Diphosphate + UDP-glucose (R00289, EC 2.7.7.9). Catalysed by UTP--glucose-1-phosphate uridylyltransferase: LBA0625, LBA1719.

## Further reactions
  D-Fructose 6-phosphate <=> D-Mannose 6-phosphate. D-Mannose 6-phosphate <=> D-Fructose 6-phosphate (R00772, EC 5.3.1.8). Catalysed by mannose-6-phosphate isomerase: LBA0745.
  UDP-glucose <=> UDP-alpha-D-galactose (R00291, EC 5.1.3.2). Catalysed by UDP-glucose 4-epimerase: galE (LBA1469), LBA1033.
  D-Glucosamine 6-phosphate => D-Fructose 6-phosphate. D-Glucosamine 6-phosphate + H2O <=> D-Fructose 6-phosphate + Ammonia (R00765, EC 3.5.99.6). Catalysed by glucosamine-6-phosphate deaminase: LBA1948.
  UDP-N-acetyl-alpha-D-glucosamine <=> UDP-N-acetyl-D-mannosamine (R00420, EC 5.1.3.14). Catalysed by UDP-N-acetylglucosamine 2-epimerase (non-hydrolysing): LBA0620, LBA1720.
  N-Acetyl-D-glucosamine 6-phosphate => D-Glucosamine 6-phosphate. N-Acetyl-D-glucosamine 6-phosphate + H2O <=> D-Glucosamine 6-phosphate + Acetate (R02059, EC 3.5.1.25). Catalysed by N-acetylglucosamine-6-phosphate deacetylase: LBA0144.
  N-Acetyl-D-glucosamine => N-Acetyl-D-glucosamine 6-phosphate. Protein N(pi)-phospho-L-histidine + N-Acetyl-D-glucosamine <=> Protein histidine + N-Acetyl-D-glucosamine 6-phosphate (R05199, EC 2.7.1.193). Catalysed by sugar PTS system EIIA component: LBA0609.
  N-Acetylmuramic acid 6-phosphate <=> N-Acetyl-D-glucosamine 6-phosphate. (R)-Lactate + N-Acetyl-D-glucosamine 6-phosphate <=> N-Acetylmuramic acid 6-phosphate + H2O (R08555, EC 4.2.1.126). Catalysed by N-acetylmuramic acid 6-phosphate etherase: LBA1704.
  N-Acetylmuramate => N-Acetylmuramic acid 6-phosphate. N-Acetylmuramate + Protein N(pi)-phospho-L-histidine <=> N-Acetylmuramic acid 6-phosphate + Protein histidine (R08559, EC 2.7.1.192). Catalysed by sugar PTS system EIIA component: LBA0609.
  alpha-D-Glucose 6-phosphate <=> beta-D-Fructose 6-phosphate (R02740, EC 5.3.1.9). Catalysed by glucose-6-phosphate isomerase: LBA0752.
  alpha-D-Glucose 6-phosphate <=> D-Fructose 6-phosphate (R13199, EC 5.3.1.9). Catalysed by glucose-6-phosphate isomerase: LBA0752.
  D-Glucose 1-phosphate <=> ADP-glucose. ATP + D-Glucose 1-phosphate <=> Diphosphate + ADP-glucose (R00948, EC 2.7.7.27). Catalysed by glucose-1-phosphate adenylyltransferase: glgC (LBA0681), glgD (LBA0682).
  D-Mannose => D-Mannose 6-phosphate. Protein N(pi)-phospho-L-histidine + D-Mannose <=> Protein histidine + D-Mannose 6-phosphate (R02630, EC 2.7.1.191). Catalysed by mannose PTS system EIIA component: LBA1684; mannose PTS system EIIAB component: manL (LBA0452); mannose PTS system EIIC component: manM (LBA0455); mannose PTS system EIID component: manN (LBA0456).
  D-Fructose => D-Fructose 6-phosphate. ATP + D-Fructose <=> ADP + D-Fructose 6-phosphate (R00760, EC 2.7.1.4). Catalysed by fructokinase: LBA0016.
  D-Glucose => alpha-D-Glucose 6-phosphate. Protein N(pi)-phospho-L-histidine + D-Glucose <=> Protein histidine + alpha-D-Glucose 6-phosphate (R02738, EC 2.7.1.199). Catalysed by sugar PTS system EIIA component: LBA0609.

Name of this pathway: Amino sugar and nucleotide sugar metabolism - Lactobacillus acidophilus NCFM
KEGG pathway lac00520
Class: Metabolism > Glycan biosynthesis and metabolism

## Modules complete in this genome
  UDP-Gal biosynthesis, Gal => UDP-Gal (M00554)
  UDP-GlcNAc biosynthesis, prokaryotes, Fru-6P => UDP-GlcNAc (M00909)
  UDP-MurNAc biosynthesis, Fru-6P => UDP-MurNAc (M00995)
